A KEGG organism pathway
Organism: Pseudomonas sp. Os17 (Prokaryotes > Bacteria > other Gammaproteobacteria > Pseudomonas)
The steps and any description are KEGG's general ones. This genome's genes are matched to them by orthology.

[Reaction sequence 1]
1) Betaine => N,N-Dimethylglycine. Betaine + NADH + H+ + Oxygen <=> N,N-Dimethylglycine + NAD+ + Formaldehyde + H2O (R13016, EC 1.14.13.251). Catalysed by glycine betaine monooxygenase A: POS17_5669; glycine betaine monooxygenase B: POS17_5668.
2) N,N-Dimethylglycine => Sarcosine. N,N-Dimethylglycine + 2 Oxidized ferredoxin + H2O <=> Sarcosine + Formaldehyde + 2 Reduced ferredoxin + 2 H+ (R13028, EC 1.5.7.3). Catalysed by N,N-dimethylglycine/sarcosine dehydrogenase: POS17_5676; N,N-dimethylglycine/sarcosine dehydrogenase ferredoxin subunit: POS17_5675; N,N-dimethylglycine/sarcosine catabolism electron transfer flavoprotein subunit alpha: POS17_5674; N,N-dimethylglycine/sarcosine catabolism electron transfer flavoprotein subunit beta: POS17_5673.
3) Sarcosine => Glycine. Sarcosine + H2O + Oxygen <=> Glycine + Formaldehyde + Hydrogen peroxide (R00610, EC 1.5.3.1). Catalysed by sarcosine oxidase: solA (POS17_2321); sarcosine oxidase, subunit alpha: POS17_5660; sarcosine oxidase, subunit beta: soxB1 (POS17_5662); sarcosine oxidase, subunit delta: POS17_5661; sarcosine oxidase, subunit gamma: soxG (POS17_5659). Alternatively: Sarcosine + Tetrahydrofolate + Oxygen <=> Glycine + 5,10-Methylenetetrahydrofolate + Hydrogen peroxide (R12967, EC 1.5.3.24). Catalysed by sarcosine oxidase, subunit alpha: POS17_5660; sarcosine oxidase, subunit beta: soxB1; sarcosine oxidase, subunit delta: POS17_5661; sarcosine oxidase, subunit gamma: soxG. Alternatively: Sarcosine + 2 Oxidized ferredoxin + H2O <=> Glycine + Formaldehyde + 2 Reduced ferredoxin + 2 H+ (R13029, EC 1.5.7.3). Catalysed by N,N-dimethylglycine/sarcosine dehydrogenase: POS17_5676; N,N-dimethylglycine/sarcosine dehydrogenase ferredoxin subunit: POS17_5675; N,N-dimethylglycine/sarcosine catabolism electron transfer flavoprotein subunit alpha: POS17_5674; N,N-dimethylglycine/sarcosine catabolism electron transfer flavoprotein subunit beta: POS17_5673.
4) Glycine <=> L-Serine. 5,10-Methylenetetrahydrofolate + Glycine + H2O <=> Tetrahydrofolate + L-Serine (R00945, EC 2.1.2.1). Catalysed by glycine hydroxymethyltransferase: glyA (POS17_5310), glyA1 (POS17_5663), glyA_1 (POS17_5011).
5) L-Serine => Pyruvate. L-Serine <=> Pyruvate + Ammonia (R00220, EC 4.3.1.17, 4.3.1.19). Catalysed by L-serine dehydratase: POS17_5697, POS17_0986, tdcG (POS17_4708); threonine dehydratase: ilvA_1 (POS17_3101), POS17_3519, POS17_5849.

[Reaction sequence 2]
1) L-Aspartate => 4-Phospho-L-aspartate. ATP + L-Aspartate <=> ADP + 4-Phospho-L-aspartate (R00480, EC 2.7.2.4). Catalysed by aspartate kinase: POS17_4571.
2) 4-Phospho-L-aspartate => L-Aspartate 4-semialdehyde. L-Aspartate 4-semialdehyde + Orthophosphate + NADP+ <=> 4-Phospho-L-aspartate + NADPH + H+ (R02291, EC 1.2.1.11). Catalysed by aspartate-semialdehyde dehydrogenase: POS17_2031.
3) L-Aspartate 4-semialdehyde <=> L-Homoserine. L-Homoserine + NAD+ <=> L-Aspartate 4-semialdehyde + NADH + H+ (R01773, EC 1.1.1.3). Catalysed by homoserine dehydrogenase: POS17_3925, POS17_1100. Alternatively: L-Homoserine + NADP+ <=> L-Aspartate 4-semialdehyde + NADPH + H+ (R01775, EC 1.1.1.3). Catalysed by homoserine dehydrogenase: POS17_3925, POS17_1100.
4) L-Homoserine => O-Phospho-L-homoserine. ATP + L-Homoserine <=> ADP + O-Phospho-L-homoserine (R01771, EC 2.7.1.39). Catalysed by phosphoserine / homoserine phosphotransferase: thrH (POS17_1862); homoserine kinase type II: POS17_0084.
5) O-Phospho-L-homoserine => L-Threonine. O-Phospho-L-homoserine + H2O <=> L-Threonine + Orthophosphate (R01466, EC 4.2.3.1). Catalysed by threonine synthase: POS17_3931, thrC (POS17_1101).

[Reaction sequence 3]
1) 3-Phospho-D-glycerate <=> 3-Phosphonooxypyruvate. 3-Phospho-D-glycerate + NAD+ <=> 3-Phosphonooxypyruvate + NADH + H+ (R01513, EC 1.1.1.95). Catalysed by D-3-phosphoglycerate dehydrogenase / 2-oxoglutarate reductase: serA (POS17_5855).
2) 3-Phosphonooxypyruvate <=> O-Phospho-L-serine. O-Phospho-L-serine + 2-Oxoglutarate <=> 3-Phosphonooxypyruvate + L-Glutamate (R04173, EC 2.6.1.52). Catalysed by phosphoserine aminotransferase: serC (POS17_4389).
3) O-Phospho-L-serine => L-Serine. O-Phospho-L-serine + H2O <=> L-Serine + Orthophosphate (R00582, EC 3.1.3.3). Catalysed by phosphoserine phosphatase: POS17_0544; phosphoserine / homoserine phosphotransferase: thrH.

[Reaction sequence 4]
1) Choline => Betaine aldehyde. Choline + Acceptor <=> Betaine aldehyde + Reduced acceptor (R01025, EC 1.1.99.1). Catalysed by choline dehydrogenase: betA (POS17_5704).
2) Betaine aldehyde => Betaine. Betaine aldehyde + NAD+ + H2O <=> Betaine + NADH + 2 H+ (R02565, EC 1.2.1.8). Catalysed by betaine-aldehyde dehydrogenase: gbsA (POS17_4788), POS17_5703. Alternatively: Betaine aldehyde + NADP+ + H2O <=> Betaine + NADPH + 2 H+ (R02566, EC 1.2.1.8). Catalysed by betaine-aldehyde dehydrogenase: gbsA, POS17_5703.

[Reaction sequence 5]
1) Glycine + Lipoylprotein <=> [Protein]-S8-aminomethyldihydrolipoyllysine + CO2 (R03425, EC 1.4.4.2). Catalysed by glycine cleavage system P protein (glycine dehydrogenase): gcvP (POS17_5902), POS17_4707.
2) [Protein]-S8-aminomethyldihydrolipoyllysine + Tetrahydrofolate <=> Dihydrolipoylprotein + 5,10-Methylenetetrahydrofolate + Ammonia (R04125, EC 2.1.2.10). Catalysed by glycine cleavage system T protein (aminomethyltransferase): gcvT (POS17_5905), POS17_4709.
3) Dihydrolipoylprotein => Lipoylprotein. Dihydrolipoylprotein + NAD+ <=> Lipoylprotein + NADH + H+ (R03815, EC 1.8.1.4). Catalysed by dihydrolipoyl dehydrogenase: POS17_2533, lpdA_2 (POS17_0273), lpdA_1 (POS17_1741).
4) From the substrate of step 2: Glycine + Tetrahydrofolate => Ammonia + 5,10-Methylenetetrahydrofolate. Glycine + Tetrahydrofolate + NAD+ <=> 5,10-Methylenetetrahydrofolate + Ammonia + CO2 + NADH + H+ (R01221, EC 1.4.1.27). Catalysed by glycine cleavage system P protein (glycine dehydrogenase): gcvP, POS17_4707; dihydrolipoyl dehydrogenase: POS17_2533, lpdA_2, lpdA_1; glycine cleavage system T protein (aminomethyltransferase): gcvT, POS17_4709; glycine cleavage system H protein: POS17_5904, gcvH2 (POS17_4706).

[Further reactions]
  L-Aspartate 4-semialdehyde => L-2,4-Diaminobutanoate. L-Glutamate + L-Aspartate 4-semialdehyde <=> 2-Oxoglutarate + L-2,4-Diaminobutanoate (R06977, EC 2.6.1.76). Catalysed by diaminobutyrate-2-oxoglutarate transaminase: POS17_4266.
  L-Cystathionine <=> L-Cysteine. L-Cystathionine + H2O <=> L-Cysteine + Ammonia + 2-Oxobutanoate (R01001, EC 4.4.1.1). Catalysed by cystathionine gamma-lyase: SVEN_6204 (POS17_3702).
  L-Threonine <=> Glycine. L-Threonine <=> Glycine + Acetaldehyde (R00751, EC 4.1.2.48). Catalysed by threonine aldolase: POS17_4573, ltaE (POS17_5665).
  Aminoacetone => Methylglyoxal. Aminoacetone + H2O + Oxygen <=> Methylglyoxal + Ammonia + Hydrogen peroxide (R02529, EC 1.4.3.4). Catalysed by monoamine oxidase: POS17_1405.
  Creatine => Sarcosine. Creatine + H2O <=> Sarcosine + Urea (R01566, EC 3.5.3.3). Catalysed by creatinase: POS17_5264.
  Glycine <=> L-Allothreonine. L-Allothreonine <=> Glycine + Acetaldehyde (R06171, EC 4.1.2.48). Catalysed by threonine aldolase: POS17_4573, ltaE.
  L-Allothreonine => L-2-Amino-3-oxobutanoic acid. L-Allothreonine + NADP+ <=> L-2-Amino-3-oxobutanoic acid + NADPH + H+ (R10851, EC 1.1.1.381). Catalysed by 3-hydroxy acid dehydrogenase / malonic semialdehyde reductase: POS17_3972.
  L-Threonine => 2-Oxobutanoate. L-Threonine <=> 2-Oxobutanoate + Ammonia (R00996, EC 4.3.1.19). Catalysed by threonine dehydratase: ilvA_1, POS17_3519, POS17_5849.
  L-Serine <=> D-Serine (R00589, EC 5.1.1.10). Catalysed by amino-acid racemase: POS17_3230.
  D-Serine <=> Pyruvate. D-Serine <=> Pyruvate + Ammonia (R00221, EC 4.3.1.18). Catalysed by D-serine dehydratase: POS17_3747.
  L-Serine => Phosphatidylserine. CDP-diacylglycerol + L-Serine <=> CMP + Phosphatidylserine (R01800, EC 2.7.8.8). Catalysed by CDP-diacylglycerol---serine O-phosphatidyltransferase: pssA (POS17_2810); CDP-diacylglycerol---serine O-phosphatidyltransferase: POS17_5219.
  L-Serine => L-Tryptophan. L-Serine + Indoleglycerol phosphate <=> L-Tryptophan + D-Glyceraldehyde 3-phosphate + H2O (R02722, EC 4.2.1.20). Catalysed by tryptophan synthase alpha chain: trpA (POS17_0041); tryptophan synthase beta chain: POS17_0042.
  D-Glycerate <=> Hydroxypyruvate. D-Glycerate + NAD+ <=> Hydroxypyruvate + NADH + H+ (R01388, EC 1.1.1.29, 1.1.1.81). Catalysed by glycerate dehydrogenase: hprA (POS17_5084); glyoxylate/hydroxypyruvate/2-ketogluconate reductase: POS17_1008.
  D-Glycerate <=> Hydroxypyruvate. D-Glycerate + NADP+ <=> Hydroxypyruvate + NADPH + H+ (R01392, EC 1.1.1.79, 1.1.1.81). Catalysed by glyoxylate/hydroxypyruvate/2-ketogluconate reductase: POS17_1008.
  D-Glycerate => 2-Phospho-D-glycerate. D-Glycerate + ATP <=> 2-Phospho-D-glycerate + ADP (R08572, EC 2.7.1.165). Catalysed by glycerate 2-kinase: glxK (POS17_3359); glycerate 2-kinase: POS17_1719.
  2-Phospho-D-glycerate <=> 3-Phospho-D-glycerate (R01518, EC 5.4.2.12). Catalysed by 2,3-bisphosphoglycerate-independent phosphoglycerate mutase: POS17_0366.

Name of this pathway: Glycine, serine and threonine metabolism - Pseudomonas sp. Os17
KEGG pathway psos00260
Class: Metabolism > Amino acid metabolism

[Modules complete in this genome]
  Serine biosynthesis, glycerate-3P => serine (M00020)
  Threonine biosynthesis, aspartate => homoserine => threonine (M00018)
  Betaine biosynthesis, choline => betaine (M00555)
  Glycine cleavage system (M00621)
  Betaine degradation, bacteria, betaine => pyruvate (M00975)
